One subsystem of blankName (saracardoso/Metabolic_Models), a genome-scale metabolic model of Homo sapiens: 21 reactions and 14 genes.

- (13Z)-docosenoyl-CoA + FAD => FADH2 + trans,cis-2,13-docosadienoyl-CoA in the mitochondria. MAR03218 (EC 1.3.8.7, 1.3.8.8, 1.3.8.9, 1.3.99.-), encoded by ACADVL or ACADL or ACADM or ACAD9.
- H2O + trans,cis-2,13-docosadienoyl-CoA => 3(S)-hydroxy-13-cis-docosenoyl-CoA in the mitochondria. MAR03219 (EC 4.2.1.17), encoded by HADHA and EHHADH and ECHS1.
- 3(S)-hydroxy-13-cis-docosenoyl-CoA + NAD+ => 3-oxo-13cis-docosenoyl-CoA + H+ + NADH in the mitochondria. MAR03220 (EC 1.1.1.35, 1.1.1.211), encoded by HSD17B10 and HADHA and HADH.
- 3-oxo-13cis-docosenoyl-CoA + CoA => (11Z)-eicosenoyl-CoA + acetyl-CoA in the mitochondria. MAR03221 (EC 2.3.1.16, 1.1.1.211), encoded by HADHA and HADHB and ACAA2.
- (11Z)-eicosenoyl-CoA + FAD => FADH2 + trans,cis-2,11-eicosadienoyl-CoA in the mitochondria. MAR03222 (EC 1.3.8.7, 1.3.8.8, 1.3.8.9, 1.3.99.-), encoded by ACADVL or ACADL or ACADM or ACAD9.
- H2O + trans,cis-2,11-eicosadienoyl-CoA => 3(S)-hydroxy-11-cis-eicosenoyl-CoA in the mitochondria. MAR03223 (EC 4.2.1.17), encoded by HADHA and EHHADH and ECHS1.
- 3(S)-hydroxy-11-cis-eicosenoyl-CoA + NAD+ => 3-oxo-11-cis-eicosenoyl-CoA + H+ + NADH in the mitochondria. MAR03224 (EC 1.1.1.35, 1.1.1.211), encoded by HSD17B10 and HADHA and HADH.
- 3-oxo-11-cis-eicosenoyl-CoA + CoA => acetyl-CoA + oleoyl-CoA in the mitochondria. MAR03225 (EC 2.3.1.16, 1.1.1.211), encoded by HADHA and HADHB and ACAA2.
- FAD + oleoyl-CoA => FADH2 + trans,cis-octadeca-2,9-dienoyl-CoA in the mitochondria. MAR03226 (EC 1.3.8.7, 1.3.8.8, 1.3.8.9, 1.3.99.-), encoded by ACADVL or ACADL or ACADM or ACAD9.
- H2O + trans,cis-octadeca-2,9-dienoyl-CoA => (S)-3-hydroxyoleyleoyl-CoA in the mitochondria. MAR03227 (EC 4.2.1.17), encoded by HADHA and EHHADH and ECHS1.
- (S)-3-hydroxyoleyleoyl-CoA + NAD+ => 3-oxooleoyl-CoA + H+ + NADH in the mitochondria. MAR03228 (EC 1.1.1.35, 1.1.1.211), encoded by HSD17B10 and HADHA and HADH.
- 3-oxooleoyl-CoA + CoA => 7-hexadecenoyl-CoA + acetyl-CoA in the mitochondria. MAR03229 (EC 2.3.1.16, 1.1.1.211), encoded by HADHA and HADHB and ACAA2. Closed in the default model.
- 7-hexadecenoyl-CoA + FAD => FADH2 + trans,cis-hexadeca-2,7-dienoyl-CoA in the mitochondria. MAR03230 (EC 1.3.8.7, 1.3.8.8, 1.3.8.9, 1.3.99.-), encoded by ACADVL or ACADL or ACADM or ACAD9. PMID 1047780, 8973539, 11135616.
- H2O + trans,cis-hexadeca-2,7-dienoyl-CoA => (S)-3-hydroxy-7-hexadecenoyl-CoA in the mitochondria. MAR03231 (EC 4.2.1.17), encoded by HADHA and EHHADH and ECHS1. PMID 9920399, 10407780, 9568246, 7923814.
- (S)-3-hydroxy-7-hexadecenoyl-CoA + NAD+ => 3-oxo-7-hexadecenoyl-CoA + H+ + NADH in the mitochondria. MAR03232 (EC 1.1.1.35, 1.1.1.211), encoded by HSD17B10 and HADHA and HADH. PMID 7923814, 8319713, 11427448, 9920399.
- 3-oxo-7-hexadecenoyl-CoA + CoA => 5-tetradecenoyl-CoA + acetyl-CoA in the mitochondria. MAR03233 (EC 2.3.1.16, 1.1.1.211), encoded by HADHA and HADHB and ACAA2. PMID 7923814, 9920399, 9568246.
- 5-tetradecenoyl-CoA + FAD => FADH2 + trans,cis-myristo-2,5-dienoyl-CoA in the mitochondria. MAR03234 (EC 1.3.8.7, 1.3.8.8, 1.3.8.9, 1.3.99.-), encoded by ACADVL or ACADL or ACADM or ACAD9. PMID 1047780, 8973539, 11135616.
- H2O + trans,cis-myristo-2,5-dienoyl-CoA => cis-(3S)-hydroxytetradec-5-enoyl-CoA in the mitochondria. MAR03235 (EC 4.2.1.17), encoded by HADHA and EHHADH and ECHS1. PMID 9568246, 7923814, 9920399, 10407780.
- cis-(3S)-hydroxytetradec-5-enoyl-CoA + NAD+ => 3-oxomyrist-5-enoyl-CoA + H+ + NADH in the mitochondria. MAR03236 (EC 1.1.1.35, 1.1.1.211), encoded by HSD17B10 and HADHA and HADH. PMID 8319713, 11427448, 9920399, 7923814.
- 3-oxomyrist-5-enoyl-CoA + CoA => (3Z)-dodecenoyl-CoA + acetyl-CoA in the mitochondria. MAR03237 (EC 2.3.1.16, 1.1.1.211), encoded by HADHA and HADHB and ACAA2. PMID 9920399, 9568246, 7923814.
- (2E)-dodecenoyl-CoA <=> (3Z)-dodecenoyl-CoA in the mitochondria. MAR03239 (EC 5.3.3.8, 5.3.3.-), encoded by ECH1 or ECI1 or ECI2. PMID 8486162. Rhea 23719, 23716; KEGG R04100; MetaNetX MNXR97183.

Subsystem: Beta oxidation of unsaturated fatty acids (n-9) (mitochondrial)